# Cardiolipin Biosynthesis CL(a-13:0/i-12:0/i-19:0/a-21:0)[rac] (SMP0430870)

Organism: Mus musculus
Category: Metabolite Pathway / Metabolic

## Summary
Cardiolipin (CL) is an important component of the inner mitochondrial membrane where it constitutes about 20% of the total lipid composition. It is essential for the optimal function of numerous enzymes that are involved in mitochondrial energy metabolism (Wikipedia). Cardiolipin biosynthesis occurs mainly in the mitochondria, but there also exists an alternative synthesis route for CDP-diacylglycerol that takes place in the endoplasmic reticulum. This second route may supplement this pathway. All membrane-localized enzymes are coloured dark green in the image. First, dihydroxyacetone phosphate (or glycerone phosphate) from glycolysis is used by the cytosolic enzyme glycerol-3-phosphate dehydrogenase [NAD(+)] to synthesize sn-glycerol 3-phosphate. Second, the mitochondrial outer membrane enzyme glycerol-3-phosphate acyltransferase esterifies an acyl-group to the sn-1 position of sn-glycerol 3-phosphate to form 1-acyl-sn-glycerol 3-phosphate (lysophosphatidic acid or LPA). Third, the enzyme 1-acyl-sn-glycerol-3-phosphate acyltransferase converts LPA into phosphatidic acid (PA or 1,2-diacyl-sn-glycerol 3-phosphate) by esterifying an acyl-group to the sn-2 position of the glycerol backbone. PA is then transferred to the inner mitochondrial membrane to continue cardiolipin synthesis. Fourth, magnesium-dependent phosphatidate cytidylyltransferase catalyzes the conversion of PA into CDP-diacylglycerol. Fifth, CDP-diacylglycerol--glycerol-3-phosphate 3-phosphatidyltransferase synthesizes phosphatidylglycerophosphate (PGP). Sixth, phosphatidylglycerophosphatase and protein-tyrosine phosphatase dephosphorylates PGP to form phosphatidylglycerol (PG). Last, cardiolipin synthase catalyzes the synthesis of cardiolipin by transferring a phosphatidyl group from a second CDP-diacylglycerol to PG. It requires a divalent metal cation cofactor.

## Reactions among these elements
1. Dihydroxyacetone phosphate + NADH => Glycerol 3-phosphate + NAD; enzyme: Glycerol-3-phosphate dehydrogenase [NAD(+)], cytoplasmic (Gpd1)
2. Anteisotridecanoyl-CoA + Glycerol 3-phosphate => Coenzyme A + LysoPA(a-13:0/0:0); enzyme: Glycerol-3-phosphate acyltransferase
3. LysoPA(a-13:0/0:0) + Isododecanoyl-CoA => PA(a-13:0/i-12:0) + Coenzyme A; enzyme: 1-Acyl-sn-glycerol-3-phosphate acyltransferase epsilon
4. Cytidine triphosphate + PA(a-13:0/i-12:0) => Pyrophosphate + CDP-DG(a-13:0/i-12:0); enzyme: Phosphatidate cytidylyltransferase 2
5. CDP-DG(a-13:0/i-12:0) + Glycerol 3-phosphate => PGP(a-13:0/i-12:0) + Cytidine monophosphate; enzyme: CDP-diacylglycerol--glycerol-3-phosphate 3-phosphatidyltransferase, mitochondrial

## Proteins
Glycerol-3-phosphate dehydrogenase [NAD(+)], cytoplasmic (Gpd1, P13707); Glycerol-3-phosphate dehydrogenase [NAD(+)], cytoplasmic (Gpd1, Q5DTS5); 1-Acyl-sn-glycerol-3-phosphate acyltransferase epsilon (Agpat5, Q9D1E8); 1-acyl-sn-glycerol-3-phosphate acyltransferase epsilon (Agpat5, Q8CGN6); Phosphatidate cytidylyltransferase 2 (Cds2, Q99L43); Phosphatidate cytidylyltransferase 2 (Cds2, Q6NSU1); CDP-diacylglycerol--glycerol-3-phosphate 3-phosphatidyltransferase, mitochondrial (Pgs1, Q8BHF7); CDP-diacylglycerol--glycerol-3-phosphate 3-phosphatidyltransferase, mitochondrial (Pgs1, Q8R4R7); Phosphatidylglycerophosphatase and protein-tyrosine phosphatase 1 (Ptpmt1, Q66GT5); Phosphatidylglycerophosphatase and protein-tyrosine phosphatase 1 (Ptpmt1, Q9D622); Glycerol-3-phosphate acyltransferase; Cardiolipin synthase

## Genes in the diagram
Gpam, Crls1

## Metabolites
Anteisotridecanoyl-CoA; CDP-DG(a-13:0/i-12:0); CDP-DG(i-19:0/a-21:0); Coenzyme A; Cytidine monophosphate; Cytidine triphosphate; Dihydroxyacetone phosphate; Glycerol 3-phosphate; Hydrogen Ion; Isododecanoyl-CoA; LysoPA(a-13:0/0:0); NAD; NADH; PA(a-13:0/i-12:0); PG(16:0/16:0); PGP(a-13:0/i-12:0); Phosphate; Pyrophosphate; Water

## References
PMID 3027100, PMID 3755721, PMID 3015943, PMID 1721057, PMID 16682971, PMID 16141072